173.210 (emmamglass/PATHGENN): Exchange and demand reactions
Organism: Leptospira interrogans
41 reactions.

Boundary reactions, extracellular, both ways: Nicotinamide; BIOT; Cl-; Fe2+; L-Valine; L-Tryptophan; L-Arginine; Mg; L-Histidine; Ca2+; L-Cysteine; Folate; K+; Mn2+; L-Lysine; L-Proline; L-Glutamate; Pyridoxol; L-Tyrosine; Riboflavin; L-Isoleucine; Phosphate; L-Leucine; Co2+; PAN; HYXN; Na+; L-Methionine; L-Alanine; L-Asparagine; L-Aspartate; L-Glutamine; Glycine; L-Phenylalanine; L-Serine; L-Threonine; D-Glucose.

Boundary reactions, cytosol, both ways: H2CO3; Oxalosuccinate; N2.

Boundary reactions, cytosol, leaves the system: Biomass.